FNED7-bin-5_model_KBase_model (celawson87/reverseEcology): Amino sugar and nucleotide sugar metabolism
Organism: an organism or community that the file does not name
6 reactions and 7 genes.
The model file names no subsystems; reactions are grouped by the subsystem or pathway that their identifiers have in BiGG, VMH, KEGG or MetaCyc, so a group may be only a fragment of its pathway.

- NADP + UDP-MurNAc <-> NADPH + H+ + UDP-N-acetylglucosamine enolpyruvate in the cytosol_0. UDP-N-acetylmuramate:NADP+ oxidoreductase (EC 1.1.1.158, 1.3.1.98), encoded by FNED7-bin-5.genome.CDS.2198 or FNED7-bin-5.genome.CDS.2171.
- UDP-N-acetylglucosamine + Phosphoenolpyruvate <-> Phosphate + UDP-N-acetylglucosamine enolpyruvate in the cytosol_0. Phosphoenolpyruvate UDP N acetyl D glucosamine 1 carboxyvinyl transferase (EC 2.5.1.7), encoded by FNED7-bin-5.genome.CDS.1816 or FNED7-bin-5.genome.CDS.1468.
- Acetyl-CoA + D-Glucosamine1-phosphate -> CoA + H+ + N-Acetyl-D-glucosamine1-phosphate in the cytosol_0. Acetyl-CoA:D-glucosamine-1-phosphate N-acetyltransferase (EC 2.3.1.157), encoded by (FNED7-bin-5.genome.CDS.1356) and (FNED7-bin-5.genome.CDS.1356).
- UTP + N-Acetyl-D-glucosamine1-phosphate <-> PPi + UDP-N-acetylglucosamine in the cytosol_0. UTP:N-acetyl-alpha-D-glucosamine-1-phosphate uridylyltransferase (EC 2.7.7.23), encoded by (FNED7-bin-5.genome.CDS.1356) and (FNED7-bin-5.genome.CDS.1356).
- UDP-N-acetylglucosamine <-> UDP-N-acetyl-D-galactosamine in the cytosol_0. UDP-N-acetyl-D-glucosamine 4-epimerase (EC 5.1.3.2, 5.1.3.7), encoded by FNED7-bin-5.genome.CDS.1863.
- D-Glucosamine1-phosphate <-> D-Glucosamine phosphate in the cytosol_0. D-Glucosamine 1-phosphate 1,6-phosphomutase (EC 5.4.2.10), encoded by FNED7-bin-5.genome.CDS.1752.